# Cardiolipin Biosynthesis CL(12:0/i-13:0/i-16:0/a-21:0) (SMP0267830)

Organism: Mus musculus
Category: Metabolite Pathway / Metabolic

## Description
Cardiolipin (CL) is an important component of the inner mitochondrial membrane where it constitutes about 20% of the total lipid composition. It is essential for the optimal function of numerous enzymes that are involved in mitochondrial energy metabolism (Wikipedia). Cardiolipin biosynthesis occurs mainly in the mitochondria, but there also exists an alternative synthesis route for CDP-diacylglycerol that takes place in the endoplasmic reticulum. This second route may supplement this pathway. All membrane-localized enzymes are coloured dark green in the image. First, dihydroxyacetone phosphate (or glycerone phosphate) from glycolysis is used by the cytosolic enzyme glycerol-3-phosphate dehydrogenase [NAD(+)] to synthesize sn-glycerol 3-phosphate. Second, the mitochondrial outer membrane enzyme glycerol-3-phosphate acyltransferase esterifies an acyl-group to the sn-1 position of sn-glycerol 3-phosphate to form 1-acyl-sn-glycerol 3-phosphate (lysophosphatidic acid or LPA). Third, the enzyme 1-acyl-sn-glycerol-3-phosphate acyltransferase converts LPA into phosphatidic acid (PA or 1,2-diacyl-sn-glycerol 3-phosphate) by esterifying an acyl-group to the sn-2 position of the glycerol backbone. PA is then transferred to the inner mitochondrial membrane to continue cardiolipin synthesis. Fourth, magnesium-dependent phosphatidate cytidylyltransferase catalyzes the conversion of PA into CDP-diacylglycerol. Fifth, CDP-diacylglycerol--glycerol-3-phosphate 3-phosphatidyltransferase synthesizes phosphatidylglycerophosphate (PGP). Sixth, phosphatidylglycerophosphatase and protein-tyrosine phosphatase dephosphorylates PGP to form phosphatidylglycerol (PG). Last, cardiolipin synthase catalyzes the synthesis of cardiolipin by transferring a phosphatidyl group from a second CDP-diacylglycerol to PG. It requires a divalent metal cation cofactor.

## References
PMID 3027100, PMID 3755721, PMID 3015943, PMID 1721057, PMID 16682971, PMID 16141072